AGORA2 Pseudomonas aeruginosa PA14: Arginine and proline metabolism
Organism: Pseudomonas aeruginosa PA14
51 reactions and 101 genes.
Reactions are grouped by the subsystem they have in other AGORA2 strains.

- trans-4-hydroxy-L-proline <-> cis-4-Hydroxy-D-proline in the cytoplasm. trans-4-Hydroxy-L-proline 2-epimerase (EC 5.1.1.8), encoded by CIA_RS12635 or WP_003137638.1.
- cis-4-Hydroxy-D-proline + O2 -> 1-Pyrroline-4-hydroxy-2-carboxylate + Hydrogen peroxide + proton in the cytoplasm. cis-4-Hydroxy-D-proline:oxygen oxidoreductase (deaminating) (EC 1.4.3.3), encoded by WP_003140419.1 or CIA_RS12630.
- 1-Pyrroline-4-hydroxy-2-carboxylate + Water + proton <-> 2,5-Dioxopentanoate + Ammonium in the cytoplasm. 1-Pyrroline-4-hydroxy-2-carboxylate aminohydrolase (decyclizing) (EC 3.5.4.22), encoded by CIA_RS12560 or CIA_RS27210.
- 5-Deoxyadenosine + Water -> 5-deoxyribose + Adenine in the cytoplasm. 5-deoxyadenosine nuclosidase, no gene assigned.
- trans-Aconitate + S-Adenosyl-L-methionine -> E-3-carboxy-2-pentenedioate 6-methyl ester + S-Adenosyl-L-homocysteine in the cytoplasm. Trans-aconitate methyltransferase (EC 2.1.1.144), encoded by CIA_RS19135 or WP_003139041.1.
- S-Adenosyl-L-methionine + [Myeline basic protein] L-arginine <-> S-Adenosyl-L-homocysteine + proton + [Myeline basic protein] N(omega)-methyl-L-arginine in the cytoplasm. S-Adenosyl-L-methionine:[myelin-basic-protein]-arginine N-omega methyltransferase, encoded by WP_003139920.1.
- N(2)-acetyl-L-ornithine + 2-Oxoglutarate <-> 2-acetamido-5-oxopentanoate + L-glutamate in the cytoplasm. acetylornithine transaminase (EC 2.6.1.11), encoded by 652611.13.4417_7.peg.
- ATP + L-glutamate -> ADP + L-Glutamate 5-phosphate in the cytoplasm. glutamate 5-kinase (EC 2.7.2.11), encoded by 652611.13.138.peg.
- L-Glutamate 5-phosphate + proton + Nicotinamide adenine dinucleotide phosphate - reduced <-> L-Glutamate 5-semialdehyde + Nicotinamide adenine dinucleotide phosphate + hydrogenphosphate in the cytoplasm. Glutamate-5-semialdehyde dehydrogenase, reversible (EC 1.2.1.41), encoded by 652611.13.4129.peg.
- 2-Oxocarboxylate + Ornithine <-> L-Glutamate 5-semialdehyde + proton + L-2-Amino acid in the cytoplasm. L-Ornithine:2-oxo-acid aminotransferase, encoded by WP_003138011.1.
- 2-Oxoglutarate + Ornithine <-> 3,4-Dihydro-2H-Pyrrole-2-carboxylate + L-glutamate + Water + proton in the cytoplasm. L-ornithine:2-oxoglutarate aminotransferase, encoded by WP_003138011.1.
- N(2)-acetyl-L-ornithine + L-glutamate <-> N-acetyl-L-glutamate(2-) + Ornithine in the cytoplasm. ornithine transacetylase (EC 2.3.1.35), encoded by 652611.13.5303_17.peg or 652611.13.5491_17.peg.
- N-acetyl-L-glutamate(2-) + ATP -> N-acetyl-L-gamma-glutamyl phosphate(3-) + ADP in the cytoplasm. acetylglutamate kinase (EC 2.7.2.8), encoded by 652611.13.402_19_1.peg.
- 4-Aminobutanoate + L-arginine <-> 4-Guanidinobutanoate + Ornithine in the cytoplasm. L-Arginine:glycine amidinotransferase, encoded by CIA_RS20610 or WP_003090868.1.
- 4-Guanidinobutanoate + Water <-> 4-Aminobutanoate + Urea in the cytoplasm. 4-Guanidinobutanoate amidinohydrolase, encoded by WP_003084657.1 or CIA_RS29480.
- Water + 2 proton + Urea -> Carbon dioxide + 2 Ammonium in the cytoplasm. urease (EC 3.5.1.5), encoded by (CIA_RS35315 and CIA_RS35325 and CIA_RS35310) or ((WP_003135457.1 or CIA_RS35190) and (WP_003095530.1 or CIA_RS35180) and (WP_003095528.1 or CIA_RS35185) and CIA_RS35330) or CIA_RS12400 or CIA_RS30220 or WP_003086694.1.
- Ornithine -> Ammonium + L-proline in the cytoplasm. ornithine cyclodeaminase (EC 4.3.1.12), encoded by 652611.13.3969.peg or 652611.13.5808.peg.
- Nicotinamide adenine dinucleotide phosphate + L-proline <-> 1-Pyrroline-5-carboxylate + 2 proton + Nicotinamide adenine dinucleotide phosphate - reduced in the cytoplasm. L-ProlineNADP+ 5-oxidoreductase (EC 1.5.1.2), encoded by WP_003084546.1 or CIA_RS29700.
- Nicotinamide adenine dinucleotide + L-proline -> 1-Pyrroline-5-carboxylate + 2 proton + Nicotinamide adenine dinucleotide - reduced in the cytoplasm. L-ProlineNAD+ 5-Oxidoreductase (EC 1.5.1.2, 1.5.99.8), encoded by WP_003084546.1 or CIA_RS29700.
- Flavin adenine dinucleotide oxidized + L-proline -> 1-Pyrroline-5-carboxylate + Flavin adenine dinucleotide reduced + proton in the cytoplasm. Proline Dehydrogenase (EC 1.5.-.-, 1.5.99.8), encoded by CIA_RS10075.
- L-proline <-> D-proline in the cytoplasm. proline racemase (EC 5.1.1.4), encoded by CIA_RS12635.
- 2-Oxoglutarate + Ornithine -> L-Glutamate 5-semialdehyde + L-glutamate in the cytoplasm. ornithine transaminase (EC 2.6.1.13), encoded by WP_003138011.1.
- S-Adenosyl-L-methionine + proton -> S-Adenosylmethioninamine + Carbon dioxide in the cytoplasm. Adenosylmethionine Decarboxylase (EC 4.1.1.50), encoded by CIA_RS28440 or CIA_RS35805.
- Allophanate + Water + 3 proton -> 2 Carbon dioxide + 2 Ammonium in the cytoplasm. allophanate hydrolase (EC 3.5.1.54), encoded by WP_003139592.1 or WP_003084817.1 or WP_003110333.1 or WP_003141340.1 or WP_011666680.1 or WP_003084819.1 or ((CIA_RS29195 or CIA_RS16835 or CIA_RS08280) and (CIA_RS16830 or CIA_RS29190 or CIA_RS08285)).
- 4-Guanidinobutanamide + Water -> 4-Guanidinobutanoate + Ammonium in the cytoplasm. amidase (EC 3.5.1.4), encoded by CIA_RS23635 or CIA_RS25890 or CIA_RS24730.
- Water + 2-Phenylacetamide -> Ammonium + phenylacetate in the cytoplasm. amidase (EC 3.5.1.4), encoded by CIA_RS24730 or CIA_RS23635 or CIA_RS25890.
- Acetamide + Water -> Acetate + Ammonium in the cytoplasm. amidase (EC 3.5.1.4), encoded by CIA_RS23635 or CIA_RS25890 or CIA_RS24730.
- Acrylamide + Water -> acrylate + Ammonium in the cytoplasm. amidase (EC 3.5.1.4), encoded by CIA_RS23635 or CIA_RS25890 or CIA_RS24730.
- L-arginine + Water -> L-citrulline + Ammonium in the cytoplasm. Arginine deiminase (EC 3.5.3.6), encoded by WP_003141895.1 or CIA_RS33770 or CIA_RS33770 or WP_003141895.1.
- L-arginine + proton -> agmatinium(2+) + Carbon dioxide in the cytoplasm. arginine decarboxylase (EC 4.1.1.19), encoded by CIA_RS35455 or WP_003095365.1.
- agmatinium(2+) + Water -> N-Carbamoylputrescine + Ammonium in the cytoplasm. Agmantine deiminase (EC 3.5.3.12), encoded by CIA_RS12410 or WP_003121701.1 or CIA_RS30225.
- agmatinium(2+) + Water -> Putrescine + Urea in the cytoplasm. agmatinase (EC 3.5.3.11), encoded by WP_003087022.1 or WP_003104498.1.
- Putrescine + Spermidine <-> trimethylenediaminium + Homospermidine in the cytoplasm. Spermidine:putrescine 4-aminobutyltransferase, encoded by WP_003141955.1 or WP_003141764.1.
- 2 Putrescine <-> Homospermidine + Ammonium in the cytoplasm. Putrescine:putrescine 4-aminobutyltransferase (ammonia-forming), encoded by WP_003141955.1.
- L-arginine <-> D-arginine in the cytoplasm. Arginine racemase, encoded by CIA_RS33680 or CIA_RS21765 or CIA_RS14975.
- L-arginine + Succinyl-CoA -> Coenzyme A + proton + N2-Succinyl-L-arginine in the cytoplasm. Arginine succinyltransferase (EC 2.3.1.109), encoded by CIA_RS10670 or WP_003110258.1.
- 2 Water + 2 proton + N2-Succinyl-L-arginine -> Carbon dioxide + 2 Ammonium + N2-Succinyl-L-ornithine in the cytoplasm. Succinylarginine dihydrolase (EC 2.6.1.69), encoded by CIA_RS10680 or WP_003140816.1 or WP_003141895.1 or CIA_RS33770.
- 2-Oxoglutarate + N2-Succinyl-L-ornithine -> L-glutamate + N2-Succinyl-L-glutamate 5-semialdehyde in the cytoplasm. Succinylornithine transaminase (EC 2.6.1.81), encoded by CIA_RS10660.
- Water + Nicotinamide adenine dinucleotide + N2-Succinyl-L-glutamate 5-semialdehyde -> 2 proton + Nicotinamide adenine dinucleotide - reduced + N2-Succinyl-L-glutamate in the cytoplasm. Succinylglutamic semialdehyde dehydrogenase (EC 1.2.1.71), encoded by CIA_RS10675.
- Water + N2-Succinyl-L-glutamate -> L-glutamate + Succinate in the cytoplasm. Succinylglutamate desuccinylase (EC 3.5.1.96), encoded by WP_003085962.1 or CIA_RS10690 or CIA_RS10690 or WP_003085962.1.
- ATP + Carbon dioxide + Ammonium <-> ADP + Carbamoyl phosphate + 2 proton in the cytoplasm. Carbamate kinase (EC 2.7.2.2), encoded by WP_003096199.1 or CIA_RS33760.
- N(2)-acetyl-L-ornithine + Carbamoyl phosphate -> N-Acetyl-L-citrulline + hydrogenphosphate in the cytoplasm. N-acetylornithine carbamoyltransferase (EC 2.1.3.9), encoded by CIA_RS28940 or WP_003110216.1.
- creatinine + Water + proton <-> N-Methylhydantoin + Ammonium in the cytoplasm. Creatinine iminohydrolase, encoded by CIA_RS27165 or WP_003093299.1 or CIA_RS27200.
- 2-Oxoglutarate + erythro-4-hydroxy-L-glutamate(1-) -> 4-hydroxy-2-oxoglutarate(2-) + L-glutamate in the cytoplasm. L-Erythro-4-Hydroxyglutamate:2-Oxoglutarate Aminotransferase (EC 2.6.1.1), encoded by WP_003135629.1 or WP_003142087.1 or CIA_RS33200 or WP_003110849.1 or CIA_RS14535 or CIA_RS10535 or CIA_RS32440 or WP_003129375.1.
- 4-hydroxy-2-oxoglutarate(2-) <-> glyoxylate + Pyruvate in the cytoplasm. 2-dehydro-3-deoxy-phosphogluconate aldolase (EC 4.1.2.14), encoded by ((CIA_RS22585 or CIA_RS22350) and (CIA_RS22350 or CIA_RS22585)) or CIA_RS22585 or CIA_RS22350.
- gamma-glutamyl-gamma-butyraldehyde + Water + Nicotinamide adenine dinucleotide phosphate <-> gamma-glutamyl-gamma aminobutyric acid + 2 proton + Nicotinamide adenine dinucleotide phosphate - reduced in the cytoplasm. gamma-glutamyl-gamma aminobutyric acid dehydrogenase (EC 1.2.1.-), encoded by WP_003111187.1 or CIA_RS22280 or CIA_RS23340 or WP_003091393.1.
- gamma-glutamyl-gamma-butyraldehyde + Water + Nicotinamide adenine dinucleotide <-> gamma-glutamyl-gamma aminobutyric acid + 2 proton + Nicotinamide adenine dinucleotide - reduced in the cytoplasm. Gamma-glutamyl-gamma aminobutyric acid dehydrogenase, NAD (EC 1.2.1.-), encoded by WP_003111187.1 or WP_003091393.1 or CIA_RS22280 or CIA_RS23340.
- 5-Methylthioadenosine + Water -> 5-Methylthio-D-ribose + Adenine in the cytoplasm. methylthioadenosine nucleosidase (EC 3.2.2.16), no gene assigned.
- 5-Methylthio-5-deoxy-D-ribose 1-phosphate <-> 5-Methylthio-5-deoxy-D-ribulose 1-phosphate in the cytoplasm. 5-Methylthioribose-1-Phosphate Isomerase (EC 5.3.1.23), encoded by CIA_RS22525 or WP_003091449.1.
- 5-Methylthio-5-deoxy-D-ribulose 1-phosphate -> 2,3-diketo-5-methylthio-1-phosphopentane + Water in the cytoplasm. 5-Methylthio-5-Deoxy-D-Ribulose 1-Phosphate Dehydratase (EC 4.2.1.109), encoded by CIA_RS14700.
- trans-4-hydroxy-L-proline + Flavin adenine dinucleotide oxidized <-> L-1-Pyrroline-3-hydroxy-5-carboxylate + Flavin adenine dinucleotide reduced + proton in the cytoplasm. Proline dehydrogenase (trans-4-Hydroxy-L-proline) (EC 1.5.99.8), encoded by CIA_RS10075.